One subsystem of GCA_001729785.1 (dienerlab/2026_strain_course), a genome-scale metabolic model of an organism or community that the file does not name: 4 reactions and 2 genes.

1. ATP:N-ribosylnicotinamide 5'-phosphotransferase, EC 2.7.1.22
   ATP + N-Ribosylnicotinamide → H+ + ADP + Nicotinamide ribonucleotide  (cytosol)
   Genes: CP017183_1_626

2. ATP:nicotinamide-nucleotide adenylyltransferase, EC 2.7.7.1
   ATP + Nicotinamide ribonucleotide ⇌ PPi + NAD  (cytosol)
   Genes: CP017183_1_1184 or CP017183_1_626

3. ATP:beta-D-ribosylnicotinate 5-phosphotransferase, EC 2.7.1.22
   ATP + Nicotinate D-ribonucleoside → H+ + ADP + Nicotinate ribonucleotide  (cytosol)
   Genes: CP017183_1_626

4. ATP:nicotinamide-nucleotide adenylyltransferase, EC 2.7.7.1
   ATP + Nicotinate ribonucleotide ⇌ PPi + Deamido-NAD  (cytosol)
   Genes: CP017183_1_1184 or CP017183_1_626

Subsystem: NAD salvage pathway IV (from nicotinamide riboside)